A KEGG organism pathway
Organism: Alteromonas macleodii Black Sea 11 (Prokaryotes > Bacteria > other Gammaproteobacteria > Alteromonas)
Derived from the reference map by orthology, which does not show that the pathway is active here.

## Reaction sequence 1
1) alpha-D-Glucose => alpha-D-Glucose 6-phosphate. ATP + alpha-D-Glucose <=> ADP + alpha-D-Glucose 6-phosphate (R01786, EC 2.7.1.2). Catalysed by glucokinase: AMBLS11_11025.
2) alpha-D-Glucose 6-phosphate <=> D-Fructose 6-phosphate (R13199, EC 5.3.1.9). Catalysed by glucose-6-phosphate isomerase: pgi (AMBLS11_14310).
3) D-Fructose 6-phosphate => D-Fructose 1,6-bisphosphate. ATP + D-Fructose 6-phosphate <=> ADP + D-Fructose 1,6-bisphosphate (R00756, EC 2.7.1.11). Catalysed by 6-phosphofructokinase 1: AMBLS11_09135.
4) D-Fructose 1,6-bisphosphate <=> Glycerone phosphate + D-Glyceraldehyde 3-phosphate (R01068, EC 4.1.2.13). Catalysed by fructose-bisphosphate aldolase, class I: AMBLS11_03785.
5) Glycerone phosphate <=> D-Glyceraldehyde 3-phosphate. D-Glyceraldehyde 3-phosphate <=> Glycerone phosphate (R01015, EC 5.3.1.1). Catalysed by triosephosphate isomerase (TIM): AMBLS11_08550.
6) D-Glyceraldehyde 3-phosphate <=> 3-Phospho-D-glyceroyl phosphate. D-Glyceraldehyde 3-phosphate + Orthophosphate + NAD+ <=> 3-Phospho-D-glyceroyl phosphate + NADH + H+ (R01061, EC 1.2.1.12). Catalysed by glyceraldehyde 3-phosphate dehydrogenase (phosphorylating): AMBLS11_10970, AMBLS11_11005.
7) 3-Phospho-D-glyceroyl phosphate <=> 3-Phospho-D-glycerate. ATP + 3-Phospho-D-glycerate <=> ADP + 3-Phospho-D-glyceroyl phosphate (R01512, EC 2.7.2.3). Catalysed by phosphoglycerate kinase: pgk (AMBLS11_03780).
8) 3-Phospho-D-glycerate <=> 2-Phospho-D-glycerate. 2-Phospho-D-glycerate <=> 3-Phospho-D-glycerate (R01518, EC 5.4.2.11). Catalysed by 2,3-bisphosphoglycerate-dependent phosphoglycerate mutase: AMBLS11_01695.
9) 2-Phospho-D-glycerate <=> Phosphoenolpyruvate. 2-Phospho-D-glycerate <=> Phosphoenolpyruvate + H2O (R00658, EC 4.2.1.11). Catalysed by enolase 1/2/3: eno (AMBLS11_04255).
10) Phosphoenolpyruvate => Pyruvate. ATP + Pyruvate <=> ADP + Phosphoenolpyruvate (R00200, EC 2.7.1.40). Catalysed by pyruvate kinase: AMBLS11_11050.

## Reaction sequence 2
1) Oxaloacetate => Phosphoenolpyruvate. ATP + Oxaloacetate <=> ADP + Phosphoenolpyruvate + CO2 (R00341, EC 4.1.1.49). Catalysed by phosphoenolpyruvate carboxykinase (ATP): AMBLS11_18210.
2) Phosphoenolpyruvate <=> 2-Phospho-D-glycerate. Reaction R00658 (eno), as in step 9 of reaction sequence 1.
3) 2-Phospho-D-glycerate <=> 3-Phospho-D-glycerate. Reaction R01518 (AMBLS11_01695), as in step 8 of reaction sequence 1.
4) 3-Phospho-D-glycerate <=> 3-Phospho-D-glyceroyl phosphate. Reaction R01512 (pgk), as in step 7 of reaction sequence 1.
5) 3-Phospho-D-glyceroyl phosphate <=> D-Glyceraldehyde 3-phosphate. Reaction R01061 (AMBLS11_10970, AMBLS11_11005), as in step 6 of reaction sequence 1.
6) D-Glyceraldehyde 3-phosphate <=> Glycerone phosphate. Reaction R01015 (AMBLS11_08550), as in step 5 of reaction sequence 1.
7) Glycerone phosphate + D-Glyceraldehyde 3-phosphate <=> D-Fructose 1,6-bisphosphate. Reaction R01068 (AMBLS11_03785), as in step 4 of reaction sequence 1.
8) D-Fructose 1,6-bisphosphate => D-Fructose 6-phosphate. D-Fructose 1,6-bisphosphate + H2O <=> D-Fructose 6-phosphate + Orthophosphate (R00762, EC 3.1.3.11). Catalysed by fructose-1,6-bisphosphatase I: AMBLS11_00835.

## Reaction sequence 3
1) Pyruvate + Thiamin diphosphate => 2-(alpha-Hydroxyethyl)thiamine diphosphate. Pyruvate + Thiamin diphosphate <=> 2-(alpha-Hydroxyethyl)thiamine diphosphate + CO2 (R00014, EC 1.2.4.1). Catalysed by pyruvate dehydrogenase E1 component: aceE (AMBLS11_13930).
2) 2-(alpha-Hydroxyethyl)thiamine diphosphate + Enzyme N6-(lipoyl)lysine <=> [Dihydrolipoyllysine-residue acetyltransferase] S-acetyldihydrolipoyllysine + Thiamin diphosphate (R03270, EC 1.2.4.1). Catalysed by pyruvate dehydrogenase E1 component: aceE.
3) [Dihydrolipoyllysine-residue acetyltransferase] S-acetyldihydrolipoyllysine <=> Acetyl-CoA + Enzyme N6-(dihydrolipoyl)lysine. Acetyl-CoA + Enzyme N6-(dihydrolipoyl)lysine <=> CoA + [Dihydrolipoyllysine-residue acetyltransferase] S-acetyldihydrolipoyllysine (R02569, EC 2.3.1.12). Catalysed by pyruvate dehydrogenase E2 component (dihydrolipoyllysine-residue acetyltransferase): AMBLS11_13925.
Alternative to steps 1-3: Pyruvate => Acetyl-CoA. Pyruvate + CoA + NAD+ <=> Acetyl-CoA + CO2 + NADH + H+ (R00209, EC 1.2.1.104). Catalysed by pyruvate dehydrogenase E1 component: aceE; dihydrolipoyl dehydrogenase: AMBLS11_13920; pyruvate dehydrogenase E2 component (dihydrolipoyllysine-residue acetyltransferase): AMBLS11_13925.
4) Enzyme N6-(dihydrolipoyl)lysine <=> Enzyme N6-(lipoyl)lysine. Enzyme N6-(dihydrolipoyl)lysine + NAD+ <=> Enzyme N6-(lipoyl)lysine + NADH + H+ (R07618, EC 1.8.1.4). Catalysed by dihydrolipoyl dehydrogenase: AMBLS11_13920.

## Further reactions
alpha-D-Glucose <=> beta-D-Glucose (R01602, EC 5.1.3.3). Catalysed by aldose 1-epimerase: AMBLS11_00920, AMBLS11_18490.
beta-D-Glucose => beta-D-Glucose 6-phosphate. ATP + beta-D-Glucose <=> ADP + beta-D-Glucose 6-phosphate (R01600, EC 2.7.1.2). Catalysed by glucokinase: AMBLS11_11025.
alpha-D-Glucose 6-phosphate <=> beta-D-Glucose 6-phosphate (R02739, EC 5.1.3.15, 5.3.1.9). Catalysed by glucose-6-phosphate 1-epimerase: AMBLS11_11010; glucose-6-phosphate isomerase: pgi.
alpha-D-Glucose 6-phosphate <=> beta-D-Fructose 6-phosphate (R02740, EC 5.3.1.9). Catalysed by glucose-6-phosphate isomerase: pgi.
Pyruvate <=> Phosphoenolpyruvate. ATP + Pyruvate + H2O <=> AMP + Phosphoenolpyruvate + Orthophosphate (R00199, EC 2.7.9.2). Catalysed by pyruvate, water dikinase: AMBLS11_08300.
Acetate => Acetyl-CoA. ATP + Acetate + CoA <=> AMP + Diphosphate + Acetyl-CoA (R00235, EC 6.2.1.1). Catalysed by acetyl-CoA synthetase: AMBLS11_16090.
Acetaldehyde <=> Acetate. Acetaldehyde + NAD+ + H2O <=> Acetate + NADH + H+ (R00710, EC 1.2.1.3). Catalysed by aldehyde dehydrogenase (NAD+): AMBLS11_02405.
Acetaldehyde <=> Acetate. Acetaldehyde + NADP+ + H2O <=> Acetate + NADPH + H+ (R00711, EC 1.2.1.-). Catalysed by aldehyde dehydrogenase: AMBLS11_15305.
Ethanol <=> Acetaldehyde. Ethanol + NADP+ <=> Acetaldehyde + NADPH + H+ (R00746, EC 1.1.1.2). Catalysed by alcohol/geraniol dehydrogenase (NADP+): AMBLS11_06865.
Ethanol <=> Acetaldehyde. Ethanol + NAD+ <=> Acetaldehyde + NADH + H+ (R00754, EC 1.1.1.1). Catalysed by S-(hydroxymethyl)glutathione dehydrogenase / alcohol dehydrogenase: AMBLS11_14350.
D-Glucose 1-phosphate <=> alpha-D-Glucose 6-phosphate (R00959, EC 5.4.2.2). Catalysed by phosphoglucomutase: AMBLS11_06995.
D-Glucose => alpha-D-Glucose 6-phosphate. Protein N(pi)-phospho-L-histidine + D-Glucose <=> Protein histidine + alpha-D-Glucose 6-phosphate (R02738, EC 2.7.1.199). Catalysed by sugar PTS system EIIA component: AMBLS11_07055.
Salicin => Salicin 6-phosphate. Protein N(pi)-phospho-L-histidine + Salicin <=> Protein histidine + Salicin 6-phosphate (R04394, EC 2.7.1.-). Catalysed by sugar PTS system EIIA component: AMBLS11_07055.
Arbutin => Arbutin 6-phosphate. Protein N(pi)-phospho-L-histidine + Arbutin <=> Protein histidine + Arbutin 6-phosphate (R05132, EC 2.7.1.-). Catalysed by sugar PTS system EIIA component: AMBLS11_07055.
Ethanol <=> Acetaldehyde. Ethanol + 2 Ferricytochrome c <=> 2 Ferrocytochrome c + Acetaldehyde + 2 H+ (R05198, EC 1.1.2.8). Catalysed by alcohol dehydrogenase (cytochrome c): AMBLS11_15210.

This pathway is Glycolysis / Gluconeogenesis - Alteromonas macleodii Black Sea 11.
KEGG pathway amk00010
Class: Metabolism > Carbohydrate metabolism

Glycolysis is the process of converting glucose into pyruvate and generating small amounts of ATP (energy) and NADH (reducing power). It is a central pathway that produces important precursor metabolites: six-carbon compounds of glucose-6P and fructose-6P and three-carbon compounds of glycerone-P, glyceraldehyde-3P, glycerate-3P, phosphoenolpyruvate, and pyruvate. Acetyl-CoA, another important precursor metabolite, is produced by oxidative decarboxylation of pyruvate. When the enzyme genes of this pathway are examined in completely sequenced genomes, the reaction steps of three-carbon compounds from glycerone-P to pyruvate form a conserved core module, which is found in almost all organisms and which sometimes contains operon structures in bacterial genomes. Gluconeogenesis is a synthesis pathway of glucose from noncarbohydrate precursors. It is essentially a reversal of glycolysis with minor variations of alternative paths.

## Modules complete in this genome
Glycolysis, core module involving three-carbon compounds (M00002)
Gluconeogenesis, oxaloacetate => fructose-6P (M00003)
Glycolysis (Embden-Meyerhof pathway), glucose => pyruvate (M00001)
Pyruvate oxidation, pyruvate => acetyl-CoA (M00307)
